SRR9220801.asm1 (Gibbons-Lab/2021_microbiome_course_data): Glutathione metabolism
Organism: an organism or community that the file does not name
3 reactions and 4 genes.
The model file names no subsystems; reactions are grouped by the subsystem or pathway that their identifiers have in BiGG, VMH, KEGG or MetaCyc, so a group may be only a fragment of its pathway.

reaction | equation | compartment | EC | gene rule | PMID
Glutathione peroxidase | 2 Reduced glutathione + Hydrogen peroxide -> Oxidized glutathione + 2 H2O | extracellular space | 1.11.1.9 | k141_76_127 | -
Glutathione peridoxase | 2 Reduced glutathione + Hydrogen peroxide -> Oxidized glutathione + 2 H2O | cytosol | 1.11.1.9 | k141_154_41 or k141_216_22 or k141_76_127 | -
Glutathione hydralase (periplasmic) | Reduced glutathione + H2O -> Cys Gly + L-Glutamate | cytosol | 3.4.19.13 | k141_222_105 | -